# Degradation of aromatic compounds - Desulfovibrio mangrovi
KEGG pathway psyf01220
Organism: Desulfovibrio mangrovi (Prokaryotes > Bacteria > Thermodesulfobacteriota > Desulfovibrio)
Derived from the reference map by orthology, which does not show that the pathway is active here.
Only part of this genome's gene assignments is listed here.
Class: Pathway map

## Reactions
* 2-Hydroxymuconate <=> gamma-Oxalocrotonate (R03966, EC 5.3.2.6). Catalysed by 4-oxalocrotonate tautomerase: N1030_07590.
* 2-Hydroxy-5-methyl-cis,cis-muconate <=> 2-Oxo-5-methyl-cis-muconate (R05389, EC 5.3.2.6). Catalysed by 4-oxalocrotonate tautomerase: N1030_07590.
* Phenol => 4-Hydroxybenzoate. 4-Hydroxybenzoate <=> Phenol + CO2 (R01238, EC 4.1.1.61). Catalysed by flavin prenyltransferase: N1030_14995.
* 1-Hydroxymethylnaphthalene => 1-Naphthaldehyde. 1-Hydroxymethylnaphthalene + NAD+ <=> 1-Naphthaldehyde + NADH + H+ (R06917, EC 1.1.1.1). Catalysed by alcohol dehydrogenase: N1030_03930.
* (2-Naphthyl)methanol => 2-Naphthaldehyde. (2-Naphthyl)methanol + NAD+ <=> 2-Naphthaldehyde + NADH + H+ (R06927, EC 1.1.1.1). Catalysed by alcohol dehydrogenase: N1030_03930.
